Pathway: Metabolic pathways - Thalassobaculum sp. OXR-137 (part 5 of 8)
KEGG pathway thar01100
Organism: Thalassobaculum sp. OXR-137 (Prokaryotes > Bacteria > Alphaproteobacteria > Thalassobaculum)
Genes are placed on KEGG's reference pathway by orthology. The organism may not use every step.

[Thiamine biosynthesis, archaea, AIR (+ NAD+) => TMP/TPP (module M00896, partly present)]
3) New starting compound: Aminoimidazole ribotide <=> 4-Amino-2-methyl-5-(phosphooxymethyl)pyrimidine. Reaction R03472. No gene is listed for this step.
4) 4-Amino-2-methyl-5-(phosphooxymethyl)pyrimidine <=> 4-Amino-5-hydroxymethyl-2-methylpyrimidine diphosphate. Reaction R04509 (thiD), as in step 3 of module M00899.
5) 4-Amino-5-hydroxymethyl-2-methylpyrimidine diphosphate + 2-(2-Carboxy-4-methylthiazol-5-yl)ethyl phosphate <=> Thiamin monophosphate. 4-Amino-5-hydroxymethyl-2-methylpyrimidine diphosphate + 2-(2-Carboxy-4-methylthiazol-5-yl)ethyl phosphate <=> Thiamin monophosphate + Diphosphate + CO2 (R10712, EC 2.5.1.3). Catalysed by thiamine-phosphate pyrophosphorylase: thiE.
6) Thiamin monophosphate <=> Thiamin diphosphate. ATP + Thiamin monophosphate <=> ADP + Thiamin diphosphate (R00617, EC 2.7.4.16). Catalysed by thiamine-monophosphate kinase: thiL (T8K17_18775).

[UDP-MurNAc biosynthesis, anhMurNAc => UDP-MurNAc (module M00996, partly present)]
1) 1,6-Anhydro-N-acetyl-beta-muramate <=> N-Acetylmuramic acid 6-phosphate. ATP + 1,6-Anhydro-N-acetyl-beta-muramate + H2O <=> ADP + N-Acetylmuramic acid 6-phosphate (R12755, EC 2.7.1.170). Catalysed by anhydro-N-acetylmuramic acid kinase: T8K17_12655.
2) N-Acetylmuramic acid 6-phosphate <=> N-Acetylmuramate. Reaction R11785. No gene is listed for this step.
3) N-Acetylmuramate <=> N-Acetylmuramic acid alpha-1-phosphate. N-Acetylmuramate + ATP <=> N-Acetylmuramic acid alpha-1-phosphate + ADP (R11024, EC 2.7.1.221). Catalysed by N-acetylmuramate 1-kinase: T8K17_09260.
4) N-Acetylmuramic acid alpha-1-phosphate <=> UDP-N-acetylmuramate. N-Acetylmuramic acid alpha-1-phosphate + UTP <=> UDP-N-acetylmuramate + Diphosphate (R11025, EC 2.7.7.99). Catalysed by N-acetyl-alpha-D-muramate 1-phosphate uridylyltransferase: T8K17_09255.

[Catechol ortho-cleavage, catechol => 3-oxoadipate (module M00568, partly present)]
1) Catechol <=> cis,cis-Muconate. Catechol + Oxygen <=> cis,cis-Muconate (R00817, EC 1.13.11.1). Catalysed by catechol 1,2-dioxygenase: T8K17_03120.
2) cis,cis-Muconate <=> (S)-5-Oxo-2,5-dihydrofuran-2-acetate. Reaction R06989. No gene is listed for this step.
3) (S)-5-Oxo-2,5-dihydrofuran-2-acetate <=> 2-Oxo-2,3-dihydrofuran-5-acetate. Reaction R06990. No gene is listed for this step.
4) 2-Oxo-2,3-dihydrofuran-5-acetate <=> 3-Oxoadipate. 2-Oxo-2,3-dihydrofuran-5-acetate + H2O <=> 3-Oxoadipate (R02991, EC 3.1.1.24). Catalysed by 3-oxoadipate enol-lactonase: pcaD (T8K17_06345), pcaD (T8K17_10155), T8K17_19240.

[Glycogen degradation, glycogen => glucose-6P (module M00855, partly present)]
1) Starch <=> D-Glucose 1-phosphate. Starch + Orthophosphate <=> Amylose + D-Glucose 1-phosphate (R02111, EC 2.4.1.1). Catalysed by glycogen phosphorylase: T8K17_24045; 4-alpha-glucanotransferase: malQ (T8K17_24050).
2) D-Glucose 1-phosphate <=> D-Glucose 6-phosphate (R08639, EC 5.4.2.2). Catalysed by phosphoglucomutase: T8K17_22295.

[Ectoine degradation, ectoine => aspartate (module M00919, partly present)]
1) Ectoine <=> N(alpha)-Acetyl-L-2,4-diaminobutyrate. Ectoine + H2O <=> N(alpha)-Acetyl-L-2,4-diaminobutyrate (R09800, EC 3.5.4.44). Catalysed by ectoine hydrolase: T8K17_19485.
2) N(alpha)-Acetyl-L-2,4-diaminobutyrate <=> L-2,4-Diaminobutanoate. Reaction R09801. No gene is listed for this step.
3) L-2,4-Diaminobutanoate <=> L-Aspartate 4-semialdehyde. L-Glutamate + L-Aspartate 4-semialdehyde <=> 2-Oxoglutarate + L-2,4-Diaminobutanoate (R06977, EC 2.6.1.76). Catalysed by diaminobutyrate-2-oxoglutarate transaminase: ectB (T8K17_15620); L-2,4-diaminobutyrate transaminase: T8K17_21655.
4) L-Aspartate 4-semialdehyde <=> L-Aspartate. Reaction R09805. No gene is listed for this step.

[GDP-DDmanHep biosynthesis, sedoheptulose-7P => GDP-DDmanHep (module M01028, partly present)]
1) Sedoheptulose 7-phosphate <=> D-glycero-alpha-D-manno-Heptose 7-phosphate (R09769, EC 5.3.1.28). Catalysed by D-sedoheptulose 7-phosphate isomerase: T8K17_03685, T8K17_08650.
2) D-glycero-alpha-D-manno-Heptose 7-phosphate <=> D-glycero-alpha-D-manno-Heptose 1,7-bisphosphate. Reaction R09770. No gene is listed for this step.
3) D-glycero-alpha-D-manno-Heptose 1,7-bisphosphate <=> D-glycero-alpha-D-manno-Heptose 1-phosphate. D-glycero-alpha-D-manno-Heptose 1,7-bisphosphate + H2O <=> D-glycero-alpha-D-manno-Heptose 1-phosphate + Orthophosphate (R09771, EC 3.1.3.83). Catalysed by D-glycero-D-manno-heptose 1,7-bisphosphate phosphatase: T8K17_01260, T8K17_08655.
4) D-glycero-alpha-D-manno-Heptose 1-phosphate <=> GDP-D-glycero-alpha-D-manno-heptose. Reaction R09772. No gene is listed for this step.

[UDP-GalNAcA biosynthesis, UDP-GlcNAc => UDP-GalNAcA (module M01036, partly present)]
1) UDP-N-acetyl-alpha-D-glucosamine <=> UDP-N-acetyl-2-amino-2-deoxy-D-glucuronate. UDP-N-acetyl-alpha-D-glucosamine + 2 NAD+ + H2O <=> UDP-N-acetyl-2-amino-2-deoxy-D-glucuronate + 2 NADH + 2 H+ (R00421, EC 1.1.1.136). Catalysed by UDP-N-acetyl-D-glucosamine/UDP-N-acetyl-D-galactosamine dehydrogenase: T8K17_08710.
2) UDP-N-acetyl-2-amino-2-deoxy-D-glucuronate <=> UDP-N-acetyl-D-galactosaminuronic acid. Reaction R08706. No gene is listed for this step.
3) From the substrate of step 1: UDP-N-acetyl-alpha-D-glucosamine <=> UDP-N-acetyl-D-galactosamine. Reaction R00418. No gene is listed for this step.
4) UDP-N-acetyl-D-galactosamine <=> UDP-N-acetyl-D-galactosaminuronic acid. UDP-N-acetyl-D-galactosamine + 2 NAD+ + H2O <=> UDP-N-acetyl-D-galactosaminuronic acid + 2 NADH + 2 H+ (R06894, EC 1.1.1.-). Catalysed by UDP-N-acetyl-D-glucosamine/UDP-N-acetyl-D-galactosamine dehydrogenase: T8K17_08710.

[Dimethylsulfoniopropionate (DMSP) degradation, demethylation pathway, DMSP => methanethiol (module M00990, partly present)]
1) S,S-Dimethyl-beta-propiothetin <=> 3-(Methylthio)propanoate. Reaction R10333. No gene is listed for this step.
2) 3-(Methylthio)propanoate <=> 3-(Methylthio)propanoyl-CoA. ATP + 3-(Methylthio)propanoate + CoA <=> AMP + Diphosphate + 3-(Methylthio)propanoyl-CoA (R10820, EC 6.2.1.44). Catalysed by 3-(methylthio)propionyl---CoA ligase: T8K17_03380, T8K17_14580, T8K17_19005.
3) 3-(Methylthio)propanoyl-CoA <=> 3-(Methylthio)acryloyl-CoA. 3-(Methylthio)propanoyl-CoA + Acceptor <=> 3-(Methylthio)acryloyl-CoA + Reduced acceptor (R11130, EC 1.3.99.41). Catalysed by 3-(methylsulfanyl)propanoyl-CoA dehydrogenase: T8K17_03360.
4) 3-(Methylthio)acryloyl-CoA <=> Methanethiol + Acetaldehyde. Reaction R10936. No gene is listed for this step.

[UDP-QuiNAc biosynthesis, UDP-GlcNAc => UDP-QuiNAc (module M01009, partly present)]
1) UDP-N-acetyl-alpha-D-glucosamine <=> UDP-2-acetamido-4-dehydro-2,6-dideoxyglucose. Reaction R10266. No gene is listed for this step.
2) UDP-2-acetamido-4-dehydro-2,6-dideoxyglucose <=> UDP-2-acetamido-2,6-dideoxy-alpha-D-glucose. UDP-2-acetamido-4-dehydro-2,6-dideoxyglucose + NADPH + H+ <=> UDP-2-acetamido-2,6-dideoxy-alpha-D-glucose + NADP+ (R12556, EC 1.1.1.426). Catalysed by UDP-N-acetyl-alpha-D-quinovosamine dehydrogenase: T8K17_04140. Alternatively: UDP-2-acetamido-4-dehydro-2,6-dideoxyglucose + NADH + H+ <=> UDP-2-acetamido-2,6-dideoxy-alpha-D-glucose + NAD+ (R12760, EC 1.1.1.426). Catalysed by UDP-N-acetyl-alpha-D-quinovosamine dehydrogenase: T8K17_04140.

[Further reactions]
  (25R)-3alpha,7alpha,12alpha-Trihydroxy-5beta-cholestan-26-oyl-CoA <=> (25S)-3alpha,7alpha,12alpha-Trihydroxy-5beta-cholestan-26-oyl-CoA (R08734, EC 5.1.99.4). Catalysed by alpha-methylacyl-CoA racemase: T8K17_17455.
  (25R)-3alpha,7alpha-Dihydroxy-5beta-cholestanoyl-CoA <=> (25S)-3alpha,7alpha-Dihydroxy-5beta-cholestanoyl-CoA (R08739, EC 5.1.99.4). Catalysed by alpha-methylacyl-CoA racemase: T8K17_17455.
  3-Oxopropanoate <=> 3-Hydroxypropanoate. 3-Hydroxypropanoate + NADP+ <=> 3-Oxopropanoate + NADPH + H+ (R09289, EC 1.1.1.-). Catalysed by 3-hydroxypropanoate dehydrogenase: T8K17_24320.
  3-Hydroxypropionyl-CoA <=> Propenoyl-CoA. 3-Hydroxypropionyl-CoA <=> Propenoyl-CoA + H2O (R03045, EC 4.2.1.17). Catalysed by enoyl-CoA hydratase: T8K17_04230.
  2-Methylfumaryl-CoA <=> 3-Methylfumaryl-CoA (R09283, EC 5.4.1.3). Catalysed by 2-methylfumaryl-CoA isomerase: T8K17_09585.
  (3S)-Citramalyl-CoA <=> Acetyl-CoA + Pyruvate (R00237, EC 4.1.3.25). Catalysed by (S)-citramalyl-CoA lyase: T8K17_23830.
  2-Hydroxymuconate <=> gamma-Oxalocrotonate (R03966, EC 5.3.2.6). Catalysed by 4-oxalocrotonate tautomerase: T8K17_15950.
  2-Hydroxy-5-methyl-cis,cis-muconate <=> 2-Oxo-5-methyl-cis-muconate (R05389, EC 5.3.2.6). Catalysed by 4-oxalocrotonate tautomerase: T8K17_15950.
  3-Oxo-OPC8-CoA <=> OPC6-CoA. OPC6-CoA + Acetyl-CoA <=> CoA + 3-Oxo-OPC8-CoA (R07891, EC 2.3.1.16). Catalysed by acetyl-CoA acyltransferase: T8K17_20015.
  3-Oxo-OPC6-CoA <=> OPC4-CoA. OPC4-CoA + Acetyl-CoA <=> CoA + 3-Oxo-OPC6-CoA (R07895, EC 2.3.1.16). Catalysed by acetyl-CoA acyltransferase: T8K17_20015.
  3-Oxo-OPC4-CoA <=> (+)-7-Isojasmonic acid CoA. (+)-7-Isojasmonic acid CoA + Acetyl-CoA <=> CoA + 3-Oxo-OPC4-CoA (R07899, EC 2.3.1.16). Catalysed by acetyl-CoA acyltransferase: T8K17_20015.
  2-Oxoglutarate + Acetyl-CoA <=> (R)-2-Hydroxybutane-1,2,4-tricarboxylate. Acetyl-CoA + H2O + 2-Oxoglutarate <=> (R)-2-Hydroxybutane-1,2,4-tricarboxylate + CoA (R00271, EC 2.3.3.14). Catalysed by homocitrate synthase: T8K17_00425.
  2-Oxoglutarate <=> L-Glutamate. L-Glutamate + NADP+ + H2O <=> 2-Oxoglutarate + Ammonia + NADPH + H+ (R00248, EC 1.4.1.13, 1.4.1.4). Catalysed by glutamate dehydrogenase (NADP+): T8K17_14080; glutamate synthase (NADPH) large chain: gltB (T8K17_03450); glutamate synthase (NADPH) small chain: T8K17_03455.
  5'-Methylthioadenosine <=> S-Methyl-5-thio-D-ribose 1-phosphate. 5'-Methylthioadenosine + Orthophosphate <=> Adenine + S-Methyl-5-thio-D-ribose 1-phosphate (R01402, EC 2.4.2.28). Catalysed by 5'-methylthioadenosine phosphorylase: T8K17_11485; purine-nucleoside/S-methyl-5'-thioadenosine phosphorylase / adenosine deaminase: pgeF.
  S-Methyl-5-thio-D-ribose 1-phosphate <=> S-Methyl-5-thio-D-ribulose 1-phosphate (R04420, EC 5.3.1.23). Catalysed by methylthioribose-1-phosphate isomerase: mtnA (T8K17_14335).
  Cobalt-precorrin 6 <=> Cobalt-dihydro-precorrin 6. Cobalt-precorrin 6 + NADH + H+ <=> Cobalt-dihydro-precorrin 6 + NAD+ (R05812, EC 1.3.1.106). Catalysed by precorrin-6A/cobalt-precorrin-6A reductase: T8K17_03630.
  (5S,6S)-6-Amino-5-hydroxycyclohexa-1,3-diene-1-carboxylate <=> (1R,6S)-6-Amino-5-oxocyclohex-2-ene-1-carboxylate (R09707, EC 5.3.3.17). Catalysed by trans-2,3-dihydro-3-hydroxyanthranilate isomerase: T8K17_06100, T8K17_06105.
  5-Methylphenazine-1-carboxylate <=> Pyocyanine. 5-Methylphenazine-1-carboxylate + NADH + Oxygen <=> Pyocyanine + NAD+ + CO2 + H2O (R11346, EC 1.14.13.218). Catalysed by 5-methylphenazine-1-carboxylate 1-monooxygenase: T8K17_06075, T8K17_21600.
  5-Oxopentanoate <=> Glutarate. 5-Oxopentanoate + NAD+ + H2O <=> Glutarate + NADH + H+ (R02401, EC 1.2.1.20). Catalysed by succinate-semialdehyde dehydrogenase / glutarate-semialdehyde dehydrogenase: T8K17_22220.
  Glutarate <=> Glutaryl-CoA. Glutarate + Succinyl-CoA <=> Glutaryl-CoA + Succinate (R13035, EC 2.8.3.-). Catalysed by glutaryl-CoA transferase: T8K17_10890, T8K17_20380.
  Glutaryl-CoA <=> Crotonoyl-CoA. Glutaryl-CoA + Electron-transferring flavoprotein <=> Crotonoyl-CoA + Reduced electron-transferring flavoprotein + CO2 (R02488, EC 1.3.8.6). Catalysed by glutaryl-CoA dehydrogenase: T8K17_18830.
  2-Succinylbenzoyl-CoA <=> 1,4-Dihydroxy-2-naphthoyl-CoA. 2-Succinylbenzoyl-CoA <=> 1,4-Dihydroxy-2-naphthoyl-CoA + H2O (R07263, EC 4.1.3.36). Catalysed by naphthoate synthase: T8K17_17425.
  L-Lysine <=> D-Lysine (R00460, EC 5.1.1.10). Catalysed by amino-acid racemase: T8K17_21950.
  Delta1-Piperideine-2-carboxylate <=> L-Pipecolate. L-Pipecolate + NADP+ <=> Delta1-Piperideine-2-carboxylate + NADPH + H+ (R02203, EC 1.5.1.21). Catalysed by delta1-piperideine-2-carboxylate reductase: T8K17_10710.
  Precorrin 6X <=> Precorrin 6Y. Precorrin 6Y + NADP+ <=> Precorrin 6X + NADPH + H+ (R05150, EC 1.3.1.54). Catalysed by precorrin-6A/cobalt-precorrin-6A reductase: T8K17_03630.
  Hydrogenobyrinate a,c diamide <=> Cob(II)yrinate a,c diamide. Hydrogenobyrinate a,c diamide + Cobalt ion + ATP + H2O <=> Cob(II)yrinate a,c diamide + Orthophosphate + ADP + H+ (R05227, EC 6.6.1.2). Catalysed by cobaltochelatase CobS: cobS (T8K17_02330); cobaltochelatase CobT: cobT (T8K17_02335).
  D-Glycerate <=> 2-Phospho-D-glycerate. D-Glycerate + ATP <=> 2-Phospho-D-glycerate + ADP (R08572, EC 2.7.1.165). Catalysed by glycerate 2-kinase: T8K17_10000.
  D-Ribulose 1-phosphate <=> Glycerone phosphate. D-Ribulose 1-phosphate <=> Glycerone phosphate + Glycolaldehyde (R12696, EC 4.1.2.17). Catalysed by L-fuculose-phosphate aldolase: T8K17_01670.
  Demethylmenaquinol <=> Menaquinol. Demethylmenaquinol + S-Adenosyl-L-methionine <=> Menaquinol + S-Adenosyl-L-homocysteine (R09736, EC 2.1.1.163). Catalysed by demethylmenaquinone methyltransferase / 2-methoxy-6-polyprenyl-1,4-benzoquinol methylase: ubiE.
  trans-3-Hydroxycinnamate <=> trans-2,3-Dihydroxycinnamate. trans-3-Hydroxycinnamate + Oxygen + NADH + H+ <=> trans-2,3-Dihydroxycinnamate + H2O + NAD+ (R06787, EC 1.14.13.127). Catalysed by 3-(3-hydroxy-phenyl)propionate hydroxylase: T8K17_15025.
  2-(1,2-Epoxy-1,2-dihydrophenyl)acetyl-CoA <=> 2-Oxepin-2(3H)-ylideneacetyl-CoA (R09837, EC 5.3.3.18). Catalysed by 2-(1,2-epoxy-1,2-dihydrophenyl)acetyl-CoA isomerase: T8K17_03895, T8K17_19545.
  3-Oxo-5,6-dehydrosuberyl-CoA <=> 5-Carboxy-2-pentenoyl-CoA. 3-Oxo-5,6-dehydrosuberyl-CoA + CoA <=> 5-Carboxy-2-pentenoyl-CoA + Acetyl-CoA (R09839, EC 2.3.1.223). Catalysed by 2-(1,2-epoxy-1,2-dihydrophenyl)acetyl-CoA isomerase: T8K17_03895, T8K17_19545.
  5-Carboxy-2-pentenoyl-CoA <=> (3S)-3-Hydroxyadipyl-CoA. 5-Carboxy-2-pentenoyl-CoA + H2O <=> (3S)-3-Hydroxyadipyl-CoA (R06942, EC 4.2.1.17). Catalysed by enoyl-CoA hydratase: T8K17_04230.
  (3S)-3-Hydroxyadipyl-CoA <=> 3-Oxoadipyl-CoA. (3S)-3-Hydroxyadipyl-CoA + NAD+ <=> 3-Oxoadipyl-CoA + NADH + H+ (R06941, EC 1.1.1.157). Catalysed by 3-hydroxybutyryl-CoA dehydrogenase: T8K17_06175, T8K17_17445, T8K17_23665, T8K17_25035.
  3-Oxoadipyl-CoA <=> Succinyl-CoA. Succinyl-CoA + Acetyl-CoA <=> CoA + 3-Oxoadipyl-CoA (R00829, EC 2.3.1.16). Catalysed by acetyl-CoA acyltransferase: T8K17_20015.
  3,4-Dihydroxy-L-phenylalanine <=> 4,5-seco-Dopa. 3,4-Dihydroxy-L-phenylalanine + Oxygen <=> 4,5-seco-Dopa (R08836, EC 1.13.11.-). Catalysed by 4,5-DOPA dioxygenase extradiol: T8K17_10250.
  Coproporphyrin III <=> Fe-coproporphyrin III. Fe-coproporphyrin III + 2 H+ <=> Coproporphyrin III + Fe2+ (R11329, EC 4.99.1.9). Catalysed by protoporphyrin/coproporphyrin ferrochelatase: hemH.
  L-Formylkynurenine <=> L-Kynurenine. L-Formylkynurenine + H2O <=> Formate + L-Kynurenine (R01959, EC 3.5.1.9). Catalysed by arylformamidase: T8K17_04810.
  3-Hydroxy-L-kynurenine <=> 3-Hydroxyanthranilate. 3-Hydroxy-L-kynurenine + H2O <=> 3-Hydroxyanthranilate + L-Alanine (R02668, EC 3.7.1.3). Catalysed by kynureninase: kynU (T8K17_23835).
  Isopenicillin N <=> Penicillin N (R04147, EC 5.1.1.17). Catalysed by isopenicillin-N epimerase: T8K17_17400.
  Oxaloacetate <=> L-Aspartate. L-Aspartate + 2-Oxoglutarate <=> Oxaloacetate + L-Glutamate (R00355, EC 2.6.1.1). Catalysed by aspartate aminotransferase: T8K17_11640.
  Glycine <=> 5-Aminolevulinate. Succinyl-CoA + Glycine <=> 5-Aminolevulinate + CoA + CO2 (R00830, EC 2.3.1.37). Catalysed by 5-aminolevulinate synthase: hemA (T8K17_11815), hemA (T8K17_16690).
  N-Acetyl-L-citrulline <=> L-Citrulline. N-Acetyl-L-citrulline + H2O <=> Acetate + L-Citrulline (R09107, EC 3.5.1.16). Catalysed by acetylornithine deacetylase: argE, T8K17_20090.
  Indoleglycerol phosphate <=> Indole. Indoleglycerol phosphate <=> Indole + D-Glyceraldehyde 3-phosphate (R02340, EC 4.2.1.20). Catalysed by tryptophan synthase alpha chain: trpA; tryptophan synthase beta chain: trpB.
  7-Cyano-7-carbaguanine <=> 7-Aminomethyl-7-carbaguanine. 7-Aminomethyl-7-carbaguanine + 2 NADP+ <=> 7-Cyano-7-carbaguanine + 2 NADPH + 2 H+ (R07605, EC 1.7.1.13). Catalysed by 7-cyano-7-deazaguanine reductase: queF (T8K17_09020).
  Acetate <=> Acetyl-CoA. ATP + Acetate + CoA <=> AMP + Diphosphate + Acetyl-CoA (R00235, EC 6.2.1.1). Catalysed by acetyl-CoA synthetase: T8K17_07385, T8K17_09065, acs (T8K17_12200).
  L-Gulonate <=> L-Gulono-1,4-lactone. L-Gulono-1,4-lactone + H2O <=> L-Gulonate (R02933, EC 3.1.1.17). Catalysed by gluconolactonase: T8K17_16850, T8K17_20110, T8K17_23895.
  5,10-Methylenetetrahydrofolate <=> 5-Methyltetrahydrofolate. 5-Methyltetrahydrofolate + NAD+ <=> 5,10-Methylenetetrahydrofolate + NADH + H+ (R07168, EC 1.5.1.54). Catalysed by methylenetetrahydrofolate reductase (NADH): T8K17_10770, metF (T8K17_10800).
  L-Tryptophan <=> Tryptamine. L-Tryptophan <=> Tryptamine + CO2 (R00685, EC 4.1.1.105, 4.1.1.28). Catalysed by aromatic-L-amino-acid/L-tryptophan decarboxylase: T8K17_17270.
  UDP-N-acetyl-alpha-D-glucosamine <=> UDP-2-acetamido-2,6-dideoxy-beta-L-arabino-hexos-4-ulose. UDP-N-acetyl-alpha-D-glucosamine <=> UDP-2-acetamido-2,6-dideoxy-beta-L-arabino-hexos-4-ulose + H2O (R09697, EC 4.2.1.115). Catalysed by UDP-N-acetylglucosamine 4,6-dehydratase: pseB (T8K17_12450).
  2-trans,6-trans-Farnesal <=> Farnesoic acid. 2-trans,6-trans-Farnesal + NAD+ + H2O <=> Farnesoic acid + NADH + H+ (R08146, EC 1.2.1.3). Catalysed by aldehyde dehydrogenase (NAD+): T8K17_07250, T8K17_17595.
  Maleic acid <=> Fumarate (R01087, EC 5.2.1.1). Catalysed by maleate isomerase: T8K17_15400, T8K17_16990.
  Starch <=> Maltodextrin. Starch + n H2O <=> (n+1) Maltodextrin (R11261, EC 3.2.1.68). Catalysed by isoamylase: glgX (T8K17_24055).
  L-Threonine <=> 2-Oxobutanoate. L-Threonine <=> 2-Oxobutanoate + Ammonia (R00996, EC 4.3.1.19). Catalysed by threonine dehydratase: T8K17_06090, T8K17_17575, T8K17_24365.
  L-Cystathionine <=> L-Cysteine. L-Cystathionine + H2O <=> L-Cysteine + Ammonia + 2-Oxobutanoate (R01001, EC 4.4.1.1). Catalysed by cystathionine gamma-lyase: T8K17_09625.
  L-Tyrosine <=> Tyramine. L-Tyrosine <=> Tyramine + CO2 (R00736, EC 4.1.1.28). Catalysed by aromatic-L-amino-acid/L-tryptophan decarboxylase: T8K17_17270.
  Ammonia <=> L-Glutamine. ATP + L-Glutamate + Ammonia <=> ADP + Orthophosphate + L-Glutamine (R00253, EC 6.3.1.2). Catalysed by glutamine synthetase: T8K17_10065, glnA (T8K17_17100), T8K17_22145, T8K17_22160.
  (2R)-3-Sulfolactate <=> 3-Sulfopyruvate. (2R)-3-Sulfolactate + NAD+ <=> 3-Sulfopyruvate + NADH + H+ (R07136, EC 1.1.1.37). Catalysed by malate dehydrogenase: mdh.
  O-Phospho-L-homoserine <=> L-Threonine. O-Phospho-L-homoserine + H2O <=> L-Threonine + Orthophosphate (R01466, EC 4.2.3.1). Catalysed by threonine synthase: thrC (T8K17_05995), T8K17_10615.
  Reduced FMN <=> FMN. Reduced FMN + NAD+ <=> FMN + NADH + H+ (R05705, EC 1.5.1.39). Catalysed by FMN reductase [NAD(P)H]: T8K17_02870.
  Nitrate <=> Nitrite. Nitrite + Acceptor + H2O <=> Nitrate + Reduced acceptor (R00798, EC 1.7.99.-). Catalysed by nitrate reductase (cytochrome): napA (T8K17_26110).
  Nitrate <=> Nitrite. 2 Ferrocytochrome + Nitrate <=> 2 Ferricytochrome + Nitrite + H2O (R03071, EC 1.9.6.1). Catalysed by nitrate reductase (cytochrome): napA.
  Trimethylamine <=> 2-(Methylthio)ethanesulfonate. Trimethylamine + Coenzyme M <=> 2-(Methylthio)ethanesulfonate + Dimethylamine (R09124, EC 2.1.1.250). Catalysed by trimethylamine---corrinoid protein Co-methyltransferase: T8K17_08735, T8K17_14450.
  Acetoacetate <=> (R)-3-Hydroxybutanoate. (R)-3-Hydroxybutanoate + NAD+ <=> Acetoacetate + NADH + H+ (R01361, EC 1.1.1.30). Catalysed by 3-hydroxybutyrate dehydrogenase: T8K17_11545, T8K17_15430.
  (Z)-3-Ureidoacrylate peracid <=> (Z)-3-Peroxyaminoacrylate. (Z)-3-Ureidoacrylate peracid + H2O <=> (Z)-3-Peroxyaminoacrylate + Carbamate (R09947, EC 3.5.1.110). Catalysed by ureidoacrylate peracid hydrolase: T8K17_21850.
  3-Aminopropanal <=> beta-Alanine. 3-Aminopropanal + NAD+ + H2O <=> beta-Alanine + NADH + H+ (R00904, EC 1.2.1.3). Catalysed by aldehyde dehydrogenase (NAD+): T8K17_07250, T8K17_17595.
  UDP-N-acetyl-2-amino-2-deoxy-D-glucuronate <=> UDP-2-acetamido-2-deoxy-alpha-D-ribo-hex-3-uluronate. UDP-N-acetyl-2-amino-2-deoxy-D-glucuronate + NAD+ <=> UDP-2-acetamido-2-deoxy-alpha-D-ribo-hex-3-uluronate + NADH + H+ (R10140, EC 1.1.1.335). Catalysed by UDP-N-acetyl-2-amino-2-deoxyglucuronate dehydrogenase: T8K17_13845.
  GDP-mannose <=> GDP-4-dehydro-6-deoxy-D-mannose. GDP-mannose <=> GDP-4-dehydro-6-deoxy-D-mannose + H2O (R00888, EC 4.2.1.47). Catalysed by GDPmannose 4,6-dehydratase: gmd (T8K17_08560), T8K17_08570.
  S,S-Dimethyl-beta-propiothetin <=> Dimethyl sulfide + Acrylic acid (R02574, EC 4.4.1.3). Catalysed by dimethylpropiothetin dethiomethylase: T8K17_01460.
  gamma-Carotene <=> 1'-Hydroxy-gamma-carotene. gamma-Carotene + H2O <=> 1'-Hydroxy-gamma-carotene (R07516, EC 4.2.1.131). Catalysed by carotenoid 1,2-hydratase: T8K17_11740.
  1'-Hydroxy-1',2'-dihydro-beta,psi-caroten-4'-one <=> Thiothece-474. 1'-Hydroxy-1',2'-dihydro-beta,psi-caroten-4'-one + S-Adenosyl-L-methionine <=> Thiothece-474 + S-Adenosyl-L-homocysteine (R12753, EC 2.1.1.210). Catalysed by demethylspheroidene O-methyltransferase: T8K17_11755.
  1D-myo-Inositol 3-phosphate <=> myo-Inositol. 1D-myo-Inositol 3-phosphate + H2O <=> myo-Inositol + Orthophosphate (R01187, EC 3.1.3.25). Catalysed by myo-inositol-1(or 4)-monophosphatase: T8K17_12260, T8K17_22455.
  N4-Acetylaminobutanal <=> 4-Acetamidobutanoate. N4-Acetylaminobutanal + NAD+ + H2O <=> 4-Acetamidobutanoate + NADH + H+ (R05050, EC 1.2.1.3). Catalysed by aldehyde dehydrogenase (NAD+): T8K17_07250, T8K17_17595.
  gamma-L-Glutamylputrescine <=> gamma-Glutamyl-gamma-aminobutyraldehyde. gamma-L-Glutamylputrescine + H2O + Oxygen <=> gamma-Glutamyl-gamma-aminobutyraldehyde + Ammonia + Hydrogen peroxide (R07415, EC 1.4.3.-). Catalysed by gamma-glutamylputrescine oxidase: T8K17_22165.
  5-Hydroxy-L-tryptophan <=> Serotonin. 5-Hydroxy-L-tryptophan <=> Serotonin + CO2 (R02701, EC 4.1.1.28). Catalysed by aromatic-L-amino-acid/L-tryptophan decarboxylase: T8K17_17270.
  3,4-Dihydroxy-L-phenylalanine <=> Dopamine. 3,4-Dihydroxy-L-phenylalanine <=> Dopamine + CO2 (R02080, EC 4.1.1.28). Catalysed by aromatic-L-amino-acid/L-tryptophan decarboxylase: T8K17_17270.
  D-Galactose <=> alpha-D-Galactose (R10619, EC 5.1.3.3). Catalysed by aldose 1-epimerase: T8K17_19215.
  1-Acyl-sn-glycerol 3-phosphate <=> Phosphatidate. Phosphatidate + CoA <=> 1-Acyl-sn-glycerol 3-phosphate + Acyl-CoA (R02241, EC 2.3.1.51). Catalysed by 1-acyl-sn-glycerol-3-phosphate acyltransferase: T8K17_12855, T8K17_22300.
  1-Pyrroline-4-hydroxy-2-carboxylate <=> 2,5-Dioxopentanoate. 1-Pyrroline-4-hydroxy-2-carboxylate + H2O <=> 2,5-Dioxopentanoate + Ammonia (R02280, EC 3.5.4.22). Catalysed by 1-pyrroline-4-hydroxy-2-carboxylate deaminase: T8K17_12620.
  2,5-Dioxopentanoate <=> 2-Oxoglutarate. 2,5-Dioxopentanoate + NADP+ + H2O <=> 2-Oxoglutarate + NADPH + H+ (R00264, EC 1.2.1.3). Catalysed by aldehyde dehydrogenase (NAD+): T8K17_07250, T8K17_17595.
  (S)-1-Pyrroline-5-carboxylate <=> L-Proline. L-Proline + NAD+ <=> (S)-1-Pyrroline-5-carboxylate + NADH + H+ (R01248, EC 1.5.1.2). Catalysed by pyrroline-5-carboxylate reductase: proC.
  Prephenate <=> Phenylpyruvate. Prephenate <=> Phenylpyruvate + H2O + CO2 (R01373, EC 4.2.1.51). Catalysed by prephenate dehydratase: T8K17_02985.
  Phenylpyruvate <=> L-Phenylalanine. L-Phenylalanine + 2-Oxoglutarate <=> Phenylpyruvate + L-Glutamate (R00694, EC 2.6.1.1, 2.6.1.9). Catalysed by aspartate aminotransferase: T8K17_11640; histidinol-phosphate aminotransferase: hisC.
  Prephenate <=> 3-(4-Hydroxyphenyl)pyruvate. Prephenate + NAD+ <=> 3-(4-Hydroxyphenyl)pyruvate + CO2 + NADH + H+ (R01728, EC 1.3.1.12). Catalysed by cyclohexadieny/prephenate dehydrogenase: T8K17_04480.
  L-Arogenate <=> L-Tyrosine. L-Arogenate + NAD+ <=> L-Tyrosine + CO2 + NADH + H+ (R00732, EC 1.3.1.43). Catalysed by cyclohexadieny/prephenate dehydrogenase: T8K17_04480.
  alpha-D-Glucose 6-phosphate <=> D-Glucose 1-phosphate. D-Glucose 1-phosphate <=> alpha-D-Glucose 6-phosphate (R00959, EC 5.4.2.2). Catalysed by phosphoglucomutase: T8K17_22295.
  4,5-Dihydroxyphthalate <=> 3,4-Dihydroxybenzoate. 4,5-Dihydroxyphthalate <=> 3,4-Dihydroxybenzoate + CO2 (R01635, EC 4.1.1.55). Catalysed by 4,5-dihydroxyphthalate decarboxylase: T8K17_14035.
  L-Ornithine <=> D-Ornithine (R00672, EC 5.1.1.10). Catalysed by amino-acid racemase: T8K17_21950.
  L-Arogenate <=> L-Phenylalanine. L-Arogenate <=> L-Phenylalanine + H2O + CO2 (R00691, EC 4.2.1.51). Catalysed by prephenate dehydratase: T8K17_02985.
  N,N'-Diacetyllegionaminate <=> CMP-N,N'-diacetyllegionaminate. CTP + N,N'-Diacetyllegionaminate <=> CMP-N,N'-diacetyllegionaminate + Diphosphate (R10182, EC 2.7.7.82). Catalysed by CMP-N,N'-diacetyllegionaminic acid synthase: T8K17_13810.
  L-Ornithine <=> Putrescine. L-Ornithine <=> Putrescine + CO2 (R00670, EC 4.1.1.17). Catalysed by ornithine decarboxylase: T8K17_13055, T8K17_16450.
  D-Arginine <=> 5-Guanidino-2-oxopentanoate. D-Arginine + Acceptor + H2O <=> 5-Guanidino-2-oxopentanoate + Ammonia + Reduced acceptor (R11018, EC 1.4.99.6). Catalysed by D-arginine dehydrogenase: T8K17_07445, T8K17_15230.
  UDP-glucuronate <=> UDP-D-galacturonate (R01385, EC 5.1.3.6). Catalysed by UDP-glucuronate 4-epimerase: T8K17_03585.
  Hexadecanoic acid <=> Palmitoyl-CoA. ATP + Hexadecanoic acid + CoA <=> AMP + Palmitoyl-CoA + Diphosphate (R01280, EC 6.2.1.3). Catalysed by long-chain-fatty-acid---CoA ligase: T8K17_00295, T8K17_07940, T8K17_09120, T8K17_19615.
  Ubiquinone + NADH + H+ => Ubiquinol + NAD+. Ubiquinone + NADH + H+ + 4 H+ <=> Ubiquinol + NAD+ + 4 H+ (R11945, EC 7.1.1.2). Catalysed by NADH-quinone oxidoreductase subunit A: T8K17_18925; NADH-quinone oxidoreductase subunit B: T8K17_18920; NADH-quinone oxidoreductase subunit C: T8K17_18915; NADH-quinone oxidoreductase subunit D: T8K17_18910; NADH-quinone oxidoreductase subunit E: T8K17_18905; NADH-quinone oxidoreductase subunit F: nuoF (T8K17_18900); NADH-quinone oxidoreductase subunit G: nuoG (T8K17_18895); NADH-quinone oxidoreductase subunit H: nuoH (T8K17_18890); NADH-quinone oxidoreductase subunit I: nuoI (T8K17_18885); NADH-quinone oxidoreductase subunit J: T8K17_18880; NADH-quinone oxidoreductase subunit K: nuoK (T8K17_18875); NADH-quinone oxidoreductase subunit L: nuoL (T8K17_18870); NADH-quinone oxidoreductase subunit M: T8K17_18865; NADH-quinone oxidoreductase subunit N: nuoN (T8K17_18860).
  D-Ribose 5-phosphate <=> 5-Phospho-alpha-D-ribose 1-diphosphate. ATP + D-Ribose 5-phosphate <=> AMP + 5-Phospho-alpha-D-ribose 1-diphosphate (R01049, EC 2.7.6.1). Catalysed by ribose-phosphate pyrophosphokinase: T8K17_10430.
  2-Oxoadipate <=> Glutaryl-CoA. 2-Oxoadipate + CoA + NAD+ <=> Glutaryl-CoA + CO2 + NADH + H+ (R01933, EC 1.2.1.-). Catalysed by dihydrolipoyl dehydrogenase: lpdA; 2-oxoglutarate dehydrogenase E2 component (dihydrolipoamide succinyltransferase): odhB.
  3-Dehydroshikimate <=> 3,4-Dihydroxybenzoate. 3-Dehydroshikimate <=> 3,4-Dihydroxybenzoate + H2O (R01627, EC 4.2.1.118). Catalysed by 3-dehydroshikimate dehydratase: T8K17_09315.
  (2S)-3-Sulfolactaldehyde <=> (2S)-2,3-Dihydroxypropane-1-sulfonate. (2S)-2,3-Dihydroxypropane-1-sulfonate + NAD+ <=> (2S)-3-Sulfolactaldehyde + NADH + H+ (R10719, EC 1.1.1.373). Catalysed by 4-hydroxybutyrate dehydrogenase / sulfolactaldehyde 3-reductase: T8K17_22495.
  Malonyl-[acyl-carrier protein] + Hexadecanoyl-[acp] <=> 3-Oxostearoyl-[acp]. Hexadecanoyl-[acp] + Malonyl-[acyl-carrier protein] <=> 3-Oxostearoyl-[acp] + Acyl-carrier protein + CO2 (R07762, EC 2.3.1.179, 2.3.1.41). Catalysed by 3-oxoacyl-[acyl-carrier-protein] synthase I: fabB; 3-oxoacyl-[acyl-carrier-protein] synthase II: fabF.
  3-Oxostearoyl-[acp] <=> (3R)-3-Hydroxyoctadecanoyl-[acyl-carrier protein]. 3-Oxostearoyl-[acp] + NADPH + H+ <=> (3R)-3-Hydroxyoctadecanoyl-[acyl-carrier protein] + NADP+ (R07763, EC 1.1.1.100). Catalysed by 3-oxoacyl-[acyl-carrier protein] reductase: T8K17_01115, T8K17_01200, T8K17_14615, fabG, T8K17_20285, T8K17_20475.
  (3R)-3-Hydroxyoctadecanoyl-[acyl-carrier protein] <=> (2E)-Octadecenoyl-[acp]. (3R)-3-Hydroxyoctadecanoyl-[acyl-carrier protein] <=> (2E)-Octadecenoyl-[acp] + H2O (R07764, EC 2.3.1.-, 4.2.1.-). Catalysed by 3-hydroxyacyl-[acyl-carrier-protein] dehydratase: fabZ.
  (2E)-Octadecenoyl-[acp] <=> Octadecanoyl-[acyl-carrier protein]. (2E)-Octadecenoyl-[acp] + NADH + H+ <=> Octadecanoyl-[acyl-carrier protein] + NAD+ (R07765, EC 1.3.1.9). Catalysed by enoyl-[acyl-carrier protein] reductase I: T8K17_05880, fabI.
  Retinol <=> Retinal. Retinol + NAD+ <=> Retinal + NADH + H+ (R02124, EC 1.1.1.1). Catalysed by S-(hydroxymethyl)glutathione dehydrogenase / alcohol dehydrogenase: T8K17_17630; alcohol dehydrogenase, propanol-preferring: T8K17_23775.
  CoA <=> Acyl-carrier protein. CoA + Apo-[acyl-carrier protein] <=> Adenosine 3',5'-bisphosphate + Acyl-carrier protein (R01625, EC 2.7.8.7, 2.7.8.-). Catalysed by holo-[acyl-carrier protein] synthase: acpS (T8K17_17515); 4'-phosphopantetheinyl transferase: T8K17_15765.
  Acyl-carrier protein <=> Pantetheine 4'-phosphate. Acyl-carrier protein + H2O <=> Pantetheine 4'-phosphate + Apo-[acyl-carrier protein] (R01623, EC 3.1.4.14). Catalysed by [acyl-carrier-protein] phosphodiesterase: T8K17_10400.
  Pantetheine 4'-phosphate <=> Dephospho-CoA. Dephospho-CoA + H2O <=> Pantetheine 4'-phosphate + AMP (R03036, EC 3.6.1.9). Catalysed by nucleoside triphosphate diphosphatase: mazG (T8K17_18200).
  Acetyl-CoA <=> Malonyl-CoA. Malonyl-CoA <=> Acetyl-CoA + CO2 (R00233, EC 4.1.1.9). Catalysed by malonyl-CoA decarboxylase: T8K17_18980.
  Acetoacetyl-CoA <=> Acetoacetate. ATP + Acetoacetate + CoA <=> AMP + Diphosphate + Acetoacetyl-CoA (R01357, EC 6.2.1.16). Catalysed by acetoacetyl-CoA synthetase: T8K17_08185.
  Acetoacetyl-CoA <=> (S)-3-Hydroxybutanoyl-CoA. (S)-3-Hydroxybutanoyl-CoA + NADP+ <=> Acetoacetyl-CoA + NADPH + H+ (R01976, EC 1.1.1.157). Catalysed by 3-hydroxybutyryl-CoA dehydrogenase: T8K17_06175, T8K17_17445, T8K17_23665, T8K17_25035.
  (R)-3-Hydroxybutanoyl-CoA <=> Poly-beta-hydroxybutyrate. n (R)-3-Hydroxybutanoyl-CoA <=> Poly-beta-hydroxybutyrate + n CoA (R04254, EC 2.3.1.304). Catalysed by poly[(R)-3-hydroxyalkanoate] polymerase subunit PhaC: T8K17_02265, phaC (T8K17_16300).
  Poly-beta-hydroxybutyrate <=> (R)-3-((R)-3-Hydroxybutanoyloxy)butanoate. Poly-beta-hydroxybutyrate + H2O <=> Poly[(R)-3-hydroxybutanoate]x + (R)-3-((R)-3-Hydroxybutanoyloxy)butanoate (R05118, EC 3.1.1.75). Catalysed by poly(3-hydroxybutyrate) depolymerase: phaZ (T8K17_16760).
  3-Oxopropanoate <=> beta-Alanine. L-Alanine + 3-Oxopropanoate <=> Pyruvate + beta-Alanine (R00907, EC 2.6.1.18). Catalysed by beta-alanine--pyruvate transaminase: T8K17_21730.
  Propanoyl-CoA <=> 2-Methylacetoacetyl-CoA. Propanoyl-CoA + Acetyl-CoA <=> CoA + 2-Methylacetoacetyl-CoA (R00927, EC 2.3.1.16). Catalysed by acetyl-CoA acyltransferase: T8K17_20015.
  Propanoyl-CoA <=> Enzyme N6-(S-propyldihydrolipoyl)lysine. Propanoyl-CoA + Enzyme N6-(dihydrolipoyl)lysine <=> CoA + Enzyme N6-(S-propyldihydrolipoyl)lysine (R10998, EC 2.3.1.168). Catalysed by 2-oxoisovalerate dehydrogenase E2 component (dihydrolipoyl transacylase): T8K17_21080.
  2,5-Dichloro-4-oxohex-2-enedioate <=> 2,5-Dichloro-carboxymethylenebut-2-en-4-olide. 2,5-Dichloro-carboxymethylenebut-2-en-4-olide + H2O <=> 2,5-Dichloro-4-oxohex-2-enedioate (R06835, EC 3.1.1.45). Catalysed by carboxymethylenebutenolidase: T8K17_04900, T8K17_10450, T8K17_17115.
  L-Glutamate <=> L-Glutamine. L-Glutamine + H2O <=> L-Glutamate + Ammonia (R00256, EC 3.5.1.2, 6.3.5.5). Catalysed by carbamoyl-phosphate synthase large subunit: carB; carbamoyl-phosphate synthase small subunit: carA; phosphoribosylformylglycinamidine synthase subunit PurQ / glutaminase: purQ.
  2-Oxoglutarate <=> L-Glutamate. 2 L-Glutamate + NADP+ <=> L-Glutamine + 2-Oxoglutarate + NADPH + H+ (R00114, EC 1.4.1.13). Catalysed by glutamate synthase (NADPH) large chain: gltB; glutamate synthase (NADPH) small chain: T8K17_03455.
